Heme synthesis in Enterococcus faecalis SF21520
Subsystem of AGORA2 Enterococcus faecalis SF21520, a genome-scale metabolic model of Enterococcus faecalis SF21520, version 2.01. It holds 7 reactions and 1 gene.

1. Ferrochelatase, Cytosol (FCLTc)
   Fe2+ + Protoporphyrin → 2 H+ + Protoheme  (cytosol)

2. glutamate-1-semialdehyde aminotransferase (G1SAT), EC 5.4.3.8
   L-Glutamate 1-semialdehyde ⇌ 5-Amino-4-oxopentanoate  (cytosol)

3. Porphobilinogen Synthase (PPBNGS), EC 4.2.1.24
   2 5-Amino-4-oxopentanoate → 2 H2O + H+ + Porphobilinogen  (cytosol)

4. Hydroxymethylbilane Synthase (HMBS), EC 2.5.1.61, 4.3.1.8
   H2O + 4 Porphobilinogen → Hydroxymethylbilane + 4 Ammonium  (cytosol)

5. Uroporphyrinogen-Iii Synthase (UPP3S), EC 4.2.1.75
   Hydroxymethylbilane → H2O + Uroporphyrinogen III  (cytosol)

6. Uroporphyrinogen Decarboxylase (Uroporphyrinogen Iii) (UPPDC1), EC 4.1.1.37
   4 H+ + Uroporphyrinogen III → 4 CO2 + Coproporphyrinogen III  (cytosol)

7. Coproporphyrinogen Oxidase (O2 Required) (CPPPGO), EC 1.3.3.3
   Coproporphyrinogen III + 2 H+ + O2 → 2 CO2 + 2 H2O + Protoporphyrinogen IX  (cytosol)
   Genes: WQ3_RS10855